Fatty acid metabolism - Oceanobacillus sp. 143
KEGG pathway ocb01212
Organism: Oceanobacillus sp. 143 (Prokaryotes > Bacteria > Bacillati > Bacillota)
Derived from the reference map by orthology, which does not show that the pathway is active here.
Class: Pathway map

## Reactions
- Acetyl-[acyl-carrier protein] + Malonyl-[acyl-carrier protein] => Acetoacetyl-[acp]. Acetyl-[acyl-carrier protein] + Malonyl-[acyl-carrier protein] <=> Acetoacetyl-[acp] + CO2 + Acyl-carrier protein (R04355, EC 2.3.1.179). Catalysed by 3-oxoacyl-[acyl-carrier-protein] synthase II: fabF (CV093_07950).
- Acetoacetyl-[acp] => (3R)-3-Hydroxybutanoyl-[acyl-carrier protein]. (3R)-3-Hydroxybutanoyl-[acyl-carrier protein] + NADP+ <=> Acetoacetyl-[acp] + NADPH + H+ (R04533, EC 1.1.1.100). Catalysed by 3-oxoacyl-[acyl-carrier protein] reductase: fabG (CV093_04225), CV093_09985, CV093_15675.
- But-2-enoyl-[acyl-carrier protein] => Butyryl-[acp]. Butyryl-[acp] + NAD+ <=> But-2-enoyl-[acyl-carrier protein] + NADH + H+ (R04429, EC 1.3.1.9). Catalysed by enoyl-[acyl-carrier protein] reductase I: fabI (CV093_01200).
- But-2-enoyl-[acyl-carrier protein] => Butyryl-[acp]. Butyryl-[acp] + NADP+ <=> But-2-enoyl-[acyl-carrier protein] + NADPH + H+ (R04430, EC 1.3.1.10). Catalysed by enoyl-[acyl-carrier protein] reductase I: fabI.
- Butyryl-[acp] + Malonyl-[acyl-carrier protein] => 3-Oxohexanoyl-[acp]. Butyryl-[acp] + Malonyl-[acyl-carrier protein] <=> 3-Oxohexanoyl-[acp] + CO2 + Acyl-carrier protein (R04952, EC 2.3.1.179). Catalysed by 3-oxoacyl-[acyl-carrier-protein] synthase II: fabF.
- 3-Oxohexanoyl-[acp] => (3R)-3-Hydroxyhexanoyl-[acyl-carrier protein]. (3R)-3-Hydroxyhexanoyl-[acyl-carrier protein] + NADP+ <=> 3-Oxohexanoyl-[acp] + NADPH + H+ (R04953, EC 1.1.1.100). Catalysed by 3-oxoacyl-[acyl-carrier protein] reductase: fabG, CV093_09985, CV093_15675.
- trans-Hex-2-enoyl-[acp] => Hexanoyl-[acp]. Hexanoyl-[acp] + NAD+ <=> trans-Hex-2-enoyl-[acp] + NADH + H+ (R04955, EC 1.3.1.9). Catalysed by enoyl-[acyl-carrier protein] reductase I: fabI.
- trans-Hex-2-enoyl-[acp] => Hexanoyl-[acp]. Hexanoyl-[acp] + NADP+ <=> trans-Hex-2-enoyl-[acp] + NADPH + H+ (R04956, EC 1.3.1.10). Catalysed by enoyl-[acyl-carrier protein] reductase I: fabI.
- Hexanoyl-[acp] + Malonyl-[acyl-carrier protein] => 3-Oxooctanoyl-[acp]. Hexanoyl-[acp] + Malonyl-[acyl-carrier protein] <=> 3-Oxooctanoyl-[acp] + CO2 + Acyl-carrier protein (R04957, EC 2.3.1.179). Catalysed by 3-oxoacyl-[acyl-carrier-protein] synthase II: fabF.
- 3-Oxooctanoyl-[acp] => (3R)-3-Hydroxyoctanoyl-[acyl-carrier protein]. (3R)-3-Hydroxyoctanoyl-[acyl-carrier protein] + NADP+ <=> 3-Oxooctanoyl-[acp] + NADPH + H+ (R04536, EC 1.1.1.100). Catalysed by 3-oxoacyl-[acyl-carrier protein] reductase: fabG, CV093_09985, CV093_15675.
- trans-Oct-2-enoyl-[acp] => Octanoyl-[acp]. Octanoyl-[acp] + NAD+ <=> trans-Oct-2-enoyl-[acp] + NADH + H+ (R04958, EC 1.3.1.9). Catalysed by enoyl-[acyl-carrier protein] reductase I: fabI.
- trans-Oct-2-enoyl-[acp] => Octanoyl-[acp]. Octanoyl-[acp] + NADP+ <=> trans-Oct-2-enoyl-[acp] + NADPH + H+ (R04959, EC 1.3.1.10). Catalysed by enoyl-[acyl-carrier protein] reductase I: fabI.
- Octanoyl-[acp] + Malonyl-[acyl-carrier protein] => 3-Oxodecanoyl-[acp]. Octanoyl-[acp] + Malonyl-[acyl-carrier protein] <=> 3-Oxodecanoyl-[acp] + CO2 + Acyl-carrier protein (R04960, EC 2.3.1.179). Catalysed by 3-oxoacyl-[acyl-carrier-protein] synthase II: fabF.
- 3-Oxodecanoyl-[acp] => (3R)-3-Hydroxydecanoyl-[acyl-carrier protein]. (3R)-3-Hydroxydecanoyl-[acyl-carrier protein] + NADP+ <=> 3-Oxodecanoyl-[acp] + NADPH (R04534, EC 1.1.1.100). Catalysed by 3-oxoacyl-[acyl-carrier protein] reductase: fabG, CV093_09985, CV093_15675.
- trans-Dec-2-enoyl-[acp] => Decanoyl-[acp]. Decanoyl-[acp] + NAD+ <=> trans-Dec-2-enoyl-[acp] + NADH + H+ (R04961, EC 1.3.1.9). Catalysed by enoyl-[acyl-carrier protein] reductase I: fabI.
- trans-Dec-2-enoyl-[acp] => Decanoyl-[acp]. Decanoyl-[acp] + NADP+ <=> trans-Dec-2-enoyl-[acp] + NADPH + H+ (R04962, EC 1.3.1.10). Catalysed by enoyl-[acyl-carrier protein] reductase I: fabI.
- Decanoyl-[acp] + Malonyl-[acyl-carrier protein] => 3-Oxododecanoyl-[acp]. Decanoyl-[acp] + Malonyl-[acyl-carrier protein] <=> 3-Oxododecanoyl-[acp] + CO2 + Acyl-carrier protein (R04963, EC 2.3.1.179). Catalysed by 3-oxoacyl-[acyl-carrier-protein] synthase II: fabF.
- 3-Oxododecanoyl-[acp] => (3R)-3-Hydroxydodecanoyl-[acyl-carrier protein]. (3R)-3-Hydroxydodecanoyl-[acyl-carrier protein] + NADP+ <=> 3-Oxododecanoyl-[acp] + NADPH + H+ (R04964, EC 1.1.1.100). Catalysed by 3-oxoacyl-[acyl-carrier protein] reductase: fabG, CV093_09985, CV093_15675.
- trans-Dodec-2-enoyl-[acp] => Dodecanoyl-[acyl-carrier protein]. Dodecanoyl-[acyl-carrier protein] + NAD+ <=> trans-Dodec-2-enoyl-[acp] + NADH + H+ (R04724, EC 1.3.1.9). Catalysed by enoyl-[acyl-carrier protein] reductase I: fabI.
- trans-Dodec-2-enoyl-[acp] => Dodecanoyl-[acyl-carrier protein]. Dodecanoyl-[acyl-carrier protein] + NADP+ <=> trans-Dodec-2-enoyl-[acp] + NADPH + H+ (R04725, EC 1.3.1.10). Catalysed by enoyl-[acyl-carrier protein] reductase I: fabI.
- Dodecanoyl-[acyl-carrier protein] + Malonyl-[acyl-carrier protein] => 3-Oxotetradecanoyl-[acp]. Dodecanoyl-[acyl-carrier protein] + Malonyl-[acyl-carrier protein] <=> 3-Oxotetradecanoyl-[acp] + CO2 + Acyl-carrier protein (R04726, EC 2.3.1.179). Catalysed by 3-oxoacyl-[acyl-carrier-protein] synthase II: fabF.
- 3-Oxotetradecanoyl-[acp] => (3R)-3-Hydroxytetradecanoyl-[acyl-carrier protein]. (3R)-3-Hydroxytetradecanoyl-[acyl-carrier protein] + NADP+ <=> 3-Oxotetradecanoyl-[acp] + NADPH + H+ (R04566, EC 1.1.1.100). Catalysed by 3-oxoacyl-[acyl-carrier protein] reductase: fabG, CV093_09985, CV093_15675.
- trans-Tetradec-2-enoyl-[acp] => Tetradecanoyl-[acp]. Tetradecanoyl-[acp] + NAD+ <=> trans-Tetradec-2-enoyl-[acp] + NADH + H+ (R04966, EC 1.3.1.9). Catalysed by enoyl-[acyl-carrier protein] reductase I: fabI.
- trans-Tetradec-2-enoyl-[acp] => Tetradecanoyl-[acp]. Tetradecanoyl-[acp] + NADP+ <=> trans-Tetradec-2-enoyl-[acp] + NADPH + H+ (R04967, EC 1.3.1.10). Catalysed by enoyl-[acyl-carrier protein] reductase I: fabI.
- Tetradecanoyl-[acp] + Malonyl-[acyl-carrier protein] => 3-Oxohexadecanoyl-[acp]. Tetradecanoyl-[acp] + Malonyl-[acyl-carrier protein] <=> 3-Oxohexadecanoyl-[acp] + CO2 + Acyl-carrier protein (R04968, EC 2.3.1.179). Catalysed by 3-oxoacyl-[acyl-carrier-protein] synthase II: fabF.
- 3-Oxohexadecanoyl-[acp] => (3R)-3-Hydroxypalmitoyl-[acyl-carrier protein]. (3R)-3-Hydroxypalmitoyl-[acyl-carrier protein] + NADP+ <=> 3-Oxohexadecanoyl-[acp] + NADPH + H+ (R04543, EC 1.1.1.100). Catalysed by 3-oxoacyl-[acyl-carrier protein] reductase: fabG, CV093_09985, CV093_15675.
- trans-Hexadec-2-enoyl-[acp] => Hexadecanoyl-[acp]. Hexadecanoyl-[acp] + NAD+ <=> trans-Hexadec-2-enoyl-[acp] + NADH + H+ (R04969, EC 1.3.1.9). Catalysed by enoyl-[acyl-carrier protein] reductase I: fabI.
- trans-Hexadec-2-enoyl-[acp] => Hexadecanoyl-[acp]. Hexadecanoyl-[acp] + NADP+ <=> trans-Hexadec-2-enoyl-[acp] + NADPH + H+ (R04970, EC 1.3.1.10). Catalysed by enoyl-[acyl-carrier protein] reductase I: fabI.
- Palmitoyl-CoA => trans-Hexadec-2-enoyl-CoA. Palmitoyl-CoA + FAD <=> trans-Hexadec-2-enoyl-CoA + FADH2 (R01279, EC 1.3.8.7). Catalysed by acyl-CoA dehydrogenase: CV093_16365.
- trans-Hexadec-2-enoyl-CoA <=> (S)-3-Hydroxyhexadecanoyl-CoA. (S)-3-Hydroxyhexadecanoyl-CoA <=> trans-Hexadec-2-enoyl-CoA + H2O (R04738, EC 4.2.1.17). Catalysed by enoyl-CoA hydratase: CV093_12890.
- Tetradecanoyl-CoA => trans-Tetradec-2-enoyl-CoA. Tetradecanoyl-CoA + FAD <=> trans-Tetradec-2-enoyl-CoA + FADH2 (R03990, EC 1.3.8.7). Catalysed by acyl-CoA dehydrogenase: CV093_16365.
- trans-Tetradec-2-enoyl-CoA <=> (S)-3-Hydroxytetradecanoyl-CoA. (S)-3-Hydroxytetradecanoyl-CoA <=> trans-Tetradec-2-enoyl-CoA + H2O (R04740, EC 4.2.1.17). Catalysed by enoyl-CoA hydratase: CV093_12890.
- Lauroyl-CoA => 2-trans-Dodecenoyl-CoA. Lauroyl-CoA + FAD <=> 2-trans-Dodecenoyl-CoA + FADH2 (R03857, EC 1.3.8.7). Catalysed by acyl-CoA dehydrogenase: CV093_16365.
- 2-trans-Dodecenoyl-CoA <=> (S)-3-Hydroxydodecanoyl-CoA. (S)-3-Hydroxydodecanoyl-CoA <=> 2-trans-Dodecenoyl-CoA + H2O (R04170, EC 4.2.1.17). Catalysed by enoyl-CoA hydratase: CV093_12890.
- Decanoyl-CoA => trans-Dec-2-enoyl-CoA. Decanoyl-CoA + FAD <=> trans-Dec-2-enoyl-CoA + FADH2 (R04754, EC 1.3.8.7). Catalysed by acyl-CoA dehydrogenase: CV093_16365.
- trans-Dec-2-enoyl-CoA <=> (S)-Hydroxydecanoyl-CoA. (S)-Hydroxydecanoyl-CoA <=> trans-Dec-2-enoyl-CoA + H2O (R04744, EC 4.2.1.17). Catalysed by enoyl-CoA hydratase: CV093_12890.
- Octanoyl-CoA => trans-Oct-2-enoyl-CoA. Octanoyl-CoA + FAD <=> trans-Oct-2-enoyl-CoA + FADH2 (R03777, EC 1.3.8.7). Catalysed by acyl-CoA dehydrogenase: CV093_16365.
- trans-Oct-2-enoyl-CoA <=> (S)-3-Hydroxyoctanoyl-CoA. (S)-3-Hydroxyoctanoyl-CoA <=> trans-Oct-2-enoyl-CoA + H2O (R04746, EC 4.2.1.17). Catalysed by enoyl-CoA hydratase: CV093_12890.
- Hexanoyl-CoA => trans-Hex-2-enoyl-CoA. Hexanoyl-CoA + FAD <=> trans-Hex-2-enoyl-CoA + FADH2 (R04751, EC 1.3.8.7). Catalysed by acyl-CoA dehydrogenase: CV093_16365.
- Butanoyl-CoA <=> Crotonoyl-CoA. Butanoyl-CoA + FAD <=> FADH2 + Crotonoyl-CoA (R01175, EC 1.3.8.7). Catalysed by acyl-CoA dehydrogenase: CV093_16365.
- Crotonoyl-CoA <=> (S)-3-Hydroxybutanoyl-CoA. (S)-3-Hydroxybutanoyl-CoA <=> Crotonoyl-CoA + H2O (R03026, EC 4.2.1.17). Catalysed by enoyl-CoA hydratase: CV093_12890.
- Acetyl-CoA => Malonyl-CoA. ATP + Acetyl-CoA + HCO3- <=> ADP + Orthophosphate + Malonyl-CoA (R00742, EC 6.4.1.2). Catalysed by acetyl-CoA carboxylase biotin carboxyl carrier protein: CV093_10385, accB (CV093_11650), CV093_17085.
- Acetyl-CoA + Malonyl-[acyl-carrier protein] => Acetoacetyl-[acp]. Acetyl-CoA + Malonyl-[acyl-carrier protein] <=> Acetoacetyl-[acp] + CoA + CO2 (R10707, EC 2.3.1.180). Catalysed by 3-oxoacyl-[acyl-carrier-protein] synthase III: CV093_04180.
- Hexadecanoyl-[acp] => 3-Oxostearoyl-[acp]. Hexadecanoyl-[acp] + Malonyl-[acyl-carrier protein] <=> 3-Oxostearoyl-[acp] + Acyl-carrier protein + CO2 (R07762, EC 2.3.1.179). Catalysed by 3-oxoacyl-[acyl-carrier-protein] synthase II: fabF.
- 3-Oxostearoyl-[acp] => (3R)-3-Hydroxyoctadecanoyl-[acyl-carrier protein]. 3-Oxostearoyl-[acp] + NADPH + H+ <=> (3R)-3-Hydroxyoctadecanoyl-[acyl-carrier protein] + NADP+ (R07763, EC 1.1.1.100). Catalysed by 3-oxoacyl-[acyl-carrier protein] reductase: fabG, CV093_09985, CV093_15675.
- (2E)-Octadecenoyl-[acp] => Octadecanoyl-[acyl-carrier protein]. (2E)-Octadecenoyl-[acp] + NADH + H+ <=> Octadecanoyl-[acyl-carrier protein] + NAD+ (R07765, EC 1.3.1.9). Catalysed by enoyl-[acyl-carrier protein] reductase I: fabI.
